A KEGG organism pathway
Organism: Listeria monocytogenes 08-5578 (serotype 1/2a) (Prokaryotes > Bacteria > Bacilli > Listeria)
Derived from the reference map by orthology, which does not show that the pathway is active here.

Reaction sequence 1
(1) beta-D-Glucose 6-phosphate => D-Glucono-1,5-lactone 6-phosphate. beta-D-Glucose 6-phosphate + NADP+ <=> D-Glucono-1,5-lactone 6-phosphate + NADPH + H+ (R02736, EC 1.1.1.363, 1.1.1.49). Catalysed by glucose-6-phosphate 1-dehydrogenase: LM5578_2179. Alternatively: beta-D-Glucose 6-phosphate + NAD+ <=> D-Glucono-1,5-lactone 6-phosphate + NADH + H+ (R10907, EC 1.1.1.363). Catalysed by glucose-6-phosphate 1-dehydrogenase: LM5578_2179.
(2) D-Glucono-1,5-lactone 6-phosphate => 6-Phospho-D-gluconate. D-Glucono-1,5-lactone 6-phosphate + H2O <=> 6-Phospho-D-gluconate (R02035, EC 3.1.1.31). Catalysed by 6-phosphogluconolactonase: LM5578_0586.
(3) 6-Phospho-D-gluconate => D-Ribulose 5-phosphate. 6-Phospho-D-gluconate + NADP+ <=> D-Ribulose 5-phosphate + CO2 + NADPH + H+ (R01528, EC 1.1.1.44). Catalysed by 6-phosphogluconate dehydrogenase: LM5578_1517. Alternatively: 6-Phospho-D-gluconate + NAD+ <=> D-Ribulose 5-phosphate + CO2 + NADH + H+ (R10221, EC 1.1.1.343). Catalysed by 6-phosphogluconate dehydrogenase: LM5578_1517.
(4) D-Ribulose 5-phosphate <=> D-Xylulose 5-phosphate (R01529, EC 5.1.3.1). Catalysed by ribulose-phosphate 3-epimerase: LM5578_0199, LM5578_0201, LM5578_0522, LM5578_0528, LM5578_0815, LM5578_2020.
(5) From the product of step 3: D-Ribulose 5-phosphate <=> D-Ribose 5-phosphate. D-Ribose 5-phosphate <=> D-Ribulose 5-phosphate (R01056, EC 5.3.1.6). Catalysed by ribose 5-phosphate isomerase A: LM5578_1057; ribose 5-phosphate isomerase B: LM5578_0186, LM5578_0198, LM5578_0380, LM5578_0521, LM5578_0816.
(6) D-Ribose 5-phosphate + D-Xylulose 5-phosphate <=> Sedoheptulose 7-phosphate + D-Glyceraldehyde 3-phosphate. Sedoheptulose 7-phosphate + D-Glyceraldehyde 3-phosphate <=> D-Ribose 5-phosphate + D-Xylulose 5-phosphate (R01641, EC 2.2.1.1). Catalysed by transketolase: LM5578_0200, LM5578_0377, LM5578_1114, LM5578_1115, tkt (LM5578_1443).
(7) Sedoheptulose 7-phosphate + D-Glyceraldehyde 3-phosphate <=> D-Erythrose 4-phosphate + D-Fructose 6-phosphate (R08575, EC 2.2.1.2). Catalysed by transaldolase: LM5578_0116, LM5578_0378.
(8) D-Erythrose 4-phosphate + D-Xylulose 5-phosphate <=> D-Fructose 6-phosphate + D-Glyceraldehyde 3-phosphate. D-Fructose 6-phosphate + D-Glyceraldehyde 3-phosphate <=> D-Erythrose 4-phosphate + D-Xylulose 5-phosphate (R01067, EC 2.2.1.1). Catalysed by transketolase: LM5578_0200, LM5578_0377, LM5578_1114, LM5578_1115, tkt.
(9) D-Fructose 6-phosphate <=> alpha-D-Glucose 6-phosphate. alpha-D-Glucose 6-phosphate <=> D-Fructose 6-phosphate (R13199, EC 5.3.1.9). Catalysed by glucose-6-phosphate isomerase: pgi (LM5578_2566).
(10) alpha-D-Glucose 6-phosphate <=> beta-D-Glucose 6-phosphate (R02739, EC 5.3.1.9). Catalysed by glucose-6-phosphate isomerase: pgi.

Reaction sequence 2 (genes listed for only part of it)
(1) D-Ribulose 5-phosphate + Formaldehyde <=> D-arabino-Hex-3-ulose 6-phosphate. Reaction R05338. No gene is listed for this step.
(2) D-arabino-Hex-3-ulose 6-phosphate <=> D-Fructose 6-phosphate. Reaction R05339. No gene is listed for this step.
(3) D-Fructose 6-phosphate => D-Fructose 1,6-bisphosphate. ATP + D-Fructose 6-phosphate <=> ADP + D-Fructose 1,6-bisphosphate (R00756, EC 2.7.1.11). Catalysed by 6-phosphofructokinase 1: pfkA (LM5578_1717).
(4) D-Fructose 1,6-bisphosphate <=> D-Glyceraldehyde 3-phosphate. D-Fructose 1,6-bisphosphate <=> Glycerone phosphate + D-Glyceraldehyde 3-phosphate (R01068, EC 4.1.2.13). Catalysed by fructose-bisphosphate aldolase, class II: LM5578_0394, LM5578_2336, LM5578_2337.

Further reactions
2-Dehydro-3-deoxy-6-phospho-D-gluconate <=> D-Glyceraldehyde 3-phosphate + Pyruvate (R05605, EC 4.1.2.14). Catalysed by 2-dehydro-3-deoxyphosphogluconate aldolase / (4S)-4-hydroxy-2-oxoglutarate aldolase: LM5578_2170.
D-Ribose 5-phosphate <=> 5-Phospho-alpha-D-ribose 1-diphosphate. ATP + D-Ribose 5-phosphate <=> AMP + 5-Phospho-alpha-D-ribose 1-diphosphate (R01049, EC 2.7.6.1). Catalysed by ribose-phosphate pyrophosphokinase: LM5578_0532, prs (LM5578_2819).
D-Fructose 1,6-bisphosphate => D-Fructose 6-phosphate. D-Fructose 1,6-bisphosphate + H2O <=> D-Fructose 6-phosphate + Orthophosphate (R00762, EC 3.1.3.11). Catalysed by fructose-1,6-bisphosphatase III: fbp (LM5578_0909).
alpha-D-Glucose 6-phosphate <=> beta-D-Fructose 6-phosphate (R02740, EC 5.3.1.9). Catalysed by glucose-6-phosphate isomerase: pgi.
D-Gluconic acid => 6-Phospho-D-gluconate. ATP + D-Gluconic acid <=> ADP + 6-Phospho-D-gluconate (R01737, EC 2.7.1.12). Catalysed by gluconokinase: LM5578_0148.
alpha-D-Ribose 1-phosphate <=> D-Ribose 5-phosphate (R01057, EC 5.4.2.2, 5.4.2.7). Catalysed by phosphoglucomutase: LM5578_2670; phosphopentomutase: drm (LM5578_2155).
2-Deoxy-D-ribose 1-phosphate <=> 2-Deoxy-D-ribose 5-phosphate (R02749, EC 5.4.2.7). Catalysed by phosphopentomutase: drm.
2-Deoxy-D-ribose 5-phosphate <=> D-Glyceraldehyde 3-phosphate. 2-Deoxy-D-ribose 5-phosphate <=> D-Glyceraldehyde 3-phosphate + Acetaldehyde (R01066, EC 4.1.2.4). Catalysed by deoxyribose-phosphate aldolase: dra (LM5578_2197).

Compounds on the reference map, across all species
Pyruvate; D-Glucose; D-Fructose 6-phosphate; D-Ribose 5-phosphate; D-Glyceraldehyde 3-phosphate; 5-Phospho-alpha-D-ribose 1-diphosphate; D-Ribose; 3-Phospho-D-glycerate; D-Glucono-1,5-lactone; D-Ribulose 5-phosphate; 2-Dehydro-3-deoxy-D-gluconate; beta-D-Glucose; D-Xylulose 5-phosphate; D-Gluconic acid; D-Glycerate; D-Erythrose 4-phosphate; 6-Phospho-D-gluconate; D-Fructose 1,6-bisphosphate; D-Glyceraldehyde; alpha-D-Ribose 1-phosphate; 2-Phospho-D-glycerate; alpha-D-Glucose 6-phosphate; 2-Deoxy-D-ribose 1-phosphate; 2-Deoxy-D-ribose 5-phosphate; D-Ribose 1,5-bisphosphate; beta-D-Glucose 6-phosphate; D-Ribulose 1,5-bisphosphate; 6-Phospho-2-dehydro-D-gluconate; D-Glucono-1,5-lactone 6-phosphate; Deoxyribose; Sedoheptulose; 2-Amino-2-deoxy-D-gluconate; 2-Dehydro-3-deoxy-6-phospho-D-gluconate; Sedoheptulose 7-phosphate; D-arabino-Hex-3-ulose 6-phosphate; 2-Keto-D-gluconic acid; D-Glucosaminate-6-phosphate

Name of this pathway: Pentose phosphate pathway - Listeria monocytogenes 08-5578 (serotype 1/2a)
KEGG pathway lmn00030
Class: Metabolism > Carbohydrate metabolism

The pentose phosphate pathway is a process of glucose turnover that produces NADPH as reducing equivalents and pentoses as essential parts of nucleotides. There are two different phases in the pathway. One is irreversible oxidative phase in which glucose-6P is converted to ribulose-5P by oxidative decarboxylation, and NADPH is generated. The other is reversible non-oxidative phase in which phosphorylated sugars are interconverted to generate xylulose-5P, ribulose-5P, and ribose-5P. Phosphoribosyl pyrophosphate (PRPP) formed from ribose-5P is an activated compound used in the biosynthesis of histidine and purine/pyrimidine nucleotides. This pathway map also shows the Entner-Doudoroff pathway where 6-P-gluconate is dehydrated and then cleaved into pyruvate and glyceraldehyde-3P.

Modules complete in this genome
Pentose phosphate pathway (Pentose phosphate cycle) (M00004)
PRPP biosynthesis, ribose-5P => PRPP (M00005)
Pentose phosphate pathway, oxidative phase, glucose-6P => ribulose-5P (M00006)
Pentose phosphate pathway, non-oxidative phase, fructose-6P => ribose-5P (M00007)

Related pathways
Glycolysis / Gluconeogenesis; Pentose and glucuronate interconversions; Galactose metabolism; Purine metabolism; Pyrimidine metabolism; Histidine metabolism; Glyoxylate and dicarboxylate metabolism; Vitamin B6 metabolism
